Pathway: Folate transport and metabolism - Sphingobium indicum B90A
KEGG pathway sinb04981
Organism: Sphingobium indicum B90A (Prokaryotes > Bacteria > Alphaproteobacteria > Sphingobium)
Genes are placed on KEGG's reference pathway by orthology. The organism may not use every step.
Class: Organismal Systems > Digestive system

Genes:
  SIDU_07755: 5-formyltetrahydrofolate cyclo-ligase [K01934; EC 6.3.3.2]
  SIDU_03925: diacylglycerol kinase [K00287; EC 1.5.1.3]
  glyA (SIDU_04465): serine hydroxymethyltransferase [K00600; EC 2.1.2.1]
  SIDU_07800: thymidylate synthase [K00560; EC 2.1.1.45]
  SIDU_00300: 5-methyltetrahydrofolate--homocysteine methyltransferase [K00548; EC 2.1.1.13]
  SIDU_00305: methionine synthase [K00548; EC 2.1.1.13]
